One subsystem of Faecalibacterium_prausnitzii_SL3_3_fna_assembly_RAST_fbamodel_SEED_model (hzauzqy/Exogenous-Nutrients), a genome-scale metabolic model of Faecalibacterium prausnitzii: 9 reactions and 7 genes.
The model file names no subsystems; reactions are grouped by the subsystem or pathway that their identifiers have in BiGG, VMH, KEGG or MetaCyc, so a group may be only a fragment of its pathway.

reaction | equation | compartment | EC | gene rule | PMID
ATP thiamine diphosphotransferase | ATP + Thiamin -> H+ + AMP + TPP | cytosol_0 | 2.7.6.2 | COBRAProtein534 [Faecalibacterium_prausnitzii_SL3_3.fna_assembly.RAST.CDS.3247] | -
Thiamin hydrolase | H2O + Thiamin -> H+ + Toxopyrimidine + 4-Methyl-5--2-hydroxyethyl-thiazole | cytosol_0 | 3.5.99.2 | COBRAProtein548 [Faecalibacterium_prausnitzii_SL3_3.fna_assembly.RAST.CDS.3033] | -
ATP:4-amino-5-hydroxymethyl-2-methylpyrimidine 5-phosphotransferase | ATP + Toxopyrimidine -> H+ + ADP + 4-Amino-5-phosphomethyl-2-methylpyrimidine | cytosol_0 | 2.7.1.49 | COBRAProtein364 [Faecalibacterium_prausnitzii_SL3_3.fna_assembly.RAST.CDS.3034] | -
ATP:4-amino-2-methyl-5-phosphomethylpyrimidine phosphotransferase | H+ + ATP + 4-Amino-5-phosphomethyl-2-methylpyrimidine -> ADP + 4-Amino-2-methyl-5-diphosphomethylpyrimidine | cytosol_0 | 2.7.4.7 | COBRAProtein364 [Faecalibacterium_prausnitzii_SL3_3.fna_assembly.RAST.CDS.3034] | -
2 methyl 4 amino 5 hydroxymethylpyrimidine diphosphate 4 methyl 5 2 phosphoethyl thiazole 2 methyl 4 aminopyridine 5 methenyltransferase | 4-Methyl-5--2-phosphoethyl-thiazole + 4-Amino-2-methyl-5-diphosphomethylpyrimidine -> PPi + Thiamine phosphate | cytosol_0 | 2.5.1.3 | COBRAProtein226 [Faecalibacterium_prausnitzii_SL3_3.fna_assembly.RAST.CDS.615] | -
thiamine phosphate diphosphorylase | 2 H+ + 4-Amino-2-methyl-5-diphosphomethylpyrimidine + 2-(2-Carboxy-4-methylthiazol-5-yl)ethyl phosphate -> PPi + CO2 + Thiamine phosphate | cytosol_0 | 2.5.1.3 | COBRAProtein226 [Faecalibacterium_prausnitzii_SL3_3.fna_assembly.RAST.CDS.615] | -
thiC gene name | S-Adenosyl-L-methionine + AIR <-> H+ + Formate + L-Methionine + 4-Amino-5-phosphomethyl-2-methylpyrimidine + 5'-Deoxyadenosine + CO | cytosol_0 | 4.1.99.17 | COBRAProtein634 [Faecalibacterium_prausnitzii_SL3_3.fna_assembly.RAST.CDS.614] | -
ATP:4-methyl-5-(2-hydroxyethyl)-thiazole 2-phosphotransferase | ATP + 4-Methyl-5--2-hydroxyethyl-thiazole -> H+ + ADP + 4-Methyl-5--2-phosphoethyl-thiazole | cytosol_0 | 2.7.1.50 | COBRAProtein601 [Faecalibacterium_prausnitzii_SL3_3.fna_assembly.RAST.CDS.616] | -
1-Deoxy-D-xylulose-5-phosphate pyruvate-lyase (carboxylating) | H+ + Pyruvate + Glyceraldehyde3-phosphate -> CO2 + 1-deoxy-D-xylulose5-phosphate | cytosol_0 | 2.2.1.7 | COBRAProtein588 [Faecalibacterium_prausnitzii_SL3_3.fna_assembly.RAST.CDS.3266] | -

Genes: COBRAProtein226, COBRAProtein364, COBRAProtein534, COBRAProtein548, COBRAProtein588, COBRAProtein601, COBRAProtein634

Subsystem: Thiamine metabolism